One subsystem of AGORA2 Enterococcus faecalis TX0411, a genome-scale metabolic model of Enterococcus faecalis TX0411, version 2.01: 6 reactions and 12 genes.

1. Aminobutyraldehyde Dehydrogenase, EC 1.2.1.-, 1.2.1.19, 1.2.1.3
   4-Aminobutanal + H2O + NAD+ => 4-Aminobutanoate + 2 H+ + NADH  (cytosol)
   Genes: (WP_002361555.1 or WP_002357511.1) or (WP_002377801.1 or HMPREF9509_RS10935)
   Rhea 19108; KEGG R02549; MetaNetX MNXR95191

2. 4-Aminobutyraldehyde:nad[c]+ oxidoreductase, EC 1.2.1.3
   4-Aminobutanal + H2O + NADP+ <=> 4-Aminobutanoate + 2 H+ + NADPH  (cytosol)
   Genes: WP_002357511.1 or WP_002361555.1
   MetaNetX MNXR14923

3. Aspartate 1-Decarboxylase, EC 4.1.1.11, 4.1.1.15
   L-aspartate + H+ => beta-alanine + CO2  (cytosol)
   Genes: 749506.3.1888.peg
   Rhea 19500; KEGG R00489; MetaNetX MNXR96077

4. N-(D-1-carboxyethyl)-beta-alanine:NAD+ oxidoreductase(beta-alanine-forming)
   beta-Alanopine + H2O + NAD+ <=> beta-alanine + H+ + NADH + Pyruvate  (cytosol)
   Genes: WP_002384507.1 or HMPREF9509_RS14800 or WP_002387881.1

5. N-Acetyl-beta-alanine amidohydrolase
   H2O + N-Acetyl-beta-alanine <=> Acetate + beta-alanine  (cytosol)
   Genes: WP_002386286.1 or HMPREF9509_RS15225 or WP_002357814.1 or HMPREF9509_RS11635

6. Beta-Aminopropion Aldehyde:NAD+ Oxidoreductase
   beta-Aminopropion aldehyde + H2O + NAD+ => beta-alanine + 2 H+ + NADH  (cytosol)
   Genes: WP_002361555.1 or WP_002357511.1
   MetaNetX MNXR95891

Subsystem: Beta-alanine metabolism